BU (cumbof/muODE): salinosporamide A biosynthesis
Organism: an organism or community that the file does not name
12 reactions and 3 genes.

reaction | equation | compartment | EC | gene rule | PMID
Adenosine:phosphate alpha-D-ribosyltransferase | Phosphate + Adenosine <=> Adenine + Ribose 1-phosphate | cytosol | 2.4.2.1 | CP102263_1_1694 or CP102263_1_1890 | -
Deoxyadenosine:orthophosphate ribosyltransferase | Phosphate + Deoxyadenosine <=> Adenine + deoxyribose-1-phosphate | cytosol | 2.4.2.1 | CP102263_1_1694 or CP102263_1_1890 | -
Deoxyguanosine:orthophosphate ribosyltransferase | Phosphate + Deoxyguanosine <=> Guanine + deoxyribose-1-phosphate | cytosol | 2.4.2.1 | CP102263_1_1694 or CP102263_1_1890 | -
guanosine:phosphate alpha-D-ribosyltransferase | Phosphate + Guanosine <=> Ribose 1-phosphate + Guanine | cytosol | 2.4.2.1 | CP102263_1_1694 or CP102263_1_1890 | -
inosine:phosphate alpha-D-ribosyltransferase | Phosphate + Inosine <=> Ribose 1-phosphate + HYXN | cytosol | 2.4.2.1 | CP102263_1_1694 or CP102263_1_1890 | -
Deoxyinosine:orthophosphate ribosyltransferase | Phosphate + Deoxyinosine <=> HYXN + deoxyribose-1-phosphate | cytosol | 2.4.2.1 | CP102263_1_1694 or CP102263_1_1890 | -
deoxyuridine:orthophosphate 2-deoxy-D-ribosyltransferase | Phosphate + Deoxyuridine <=> Uracil + deoxyribose-1-phosphate | cytosol | 2.4.2.1 | CP102263_1_1694 or CP102263_1_1890 | -
purine-nucleoside:phosphate ribosyltransferase | Phosphate + Nebularine <=> Ribose 1-phosphate + Purine | cytosol | 2.4.2.1 | CP102263_1_1694 or CP102263_1_1890 | -
Chorismate pyruvatemutase | Chorismate => Prephenate | cytosol | 5.4.99.5 | CP102263_1_155 | -
N-Ribosylnicotinamide:orthophosphate ribosyltransferase | Phosphate + N-Ribosylnicotinamide => H+ + Ribose 1-phosphate + Nicotinamide | cytosol | 2.4.2.1 | CP102263_1_1694 or CP102263_1_1890 | -
Nicotinate D-ribonucleoside:orthophosphate ribosyltransferase | Phosphate + Nicotinate D-ribonucleoside => H+ + Ribose 1-phosphate + Niacin | cytosol | 2.4.2.1 | CP102263_1_1694 or CP102263_1_1890 | -
Xanthosine:orthophosphate ribosyltransferase | Phosphate + Xanthosine => Ribose 1-phosphate + XAN | cytosol | 2.4.2.1 | CP102263_1_1694 or CP102263_1_1890 | -